NAD metabolism in Acinetobacter baumannii AB 2007 09 110 01 7
Subsystem of AGORA2 Acinetobacter baumannii AB 2007 09 110 01 7, a genome-scale metabolic model of Acinetobacter baumannii AB 2007 09 110 01 7, version 2.01. It holds 18 reactions and 18 genes.

reaction | equation | compartment | EC | gene rule | PMID
L-aspartate oxidase | L-aspartate + H2O + O2 -> Hydrogen peroxide + Ammonium + Oxaloacetate | cytosol | 1.4.3.16 | B748_RS0111770 | -
L-aspartate oxidase | L-aspartate + Fumarate -> H+ + Iminoaspartate + Succinate | cytosol | 1.4.3.16 | - | -
quinolinate synthase | Dihydroxyacetone phosphate + Iminoaspartate -> 2 H2O + phosphate + quinolinate(2-) | cytosol | 4.1.99.- | 1221252.3.3765.peg | -
Nicotinate-Nucleotide Diphosphorylase (Carboxylating) | 2 H+ + 5-Phospho-alpha-D-ribose 1-diphosphate + quinolinate(2-) -> CO2 + Nicotinate D-ribonucleotide + Diphosphate | cytosol | 2.4.2.19 | 1221252.3.3034.peg | -
Nicotinate-Nucleotide Adenylyltransferase | ATP + H+ + Nicotinate D-ribonucleotide -> Deamino-NAD+ + Diphosphate | cytosol | 2.7.7.1, 2.7.7.18 | 1221252.3.2257_6.peg | -
NAD synthase (nh3) | ATP + Deamino-NAD+ + Ammonium -> AMP + H+ + NAD+ + Diphosphate | cytosol | 6.3.1.5, 6.3.5.1 | 1221252.3.1023.peg | -
NAD Synthase (Glutamine-Hydrolysing) | ATP + Deamino-NAD+ + L-glutamine + H2O -> AMP + L-glutamate + H+ + NAD+ + Diphosphate | cytosol | 6.3.5.1 | B748_RS0105265 | -
Nicotinate-nucleotide dimethylbenzimidazole phosphoribosyltransferase | 5,6-Dimethylbenzimidazole + Nicotinate D-ribonucleotide -> N1-(5-Phospho-alpha-D-ribosyl)-5,6-dimethylbenzimidazole + H+ + Nicotinate | cytosol | 2.4.2.21 | B748_RS0107025 | -
NAPRTase | H+ + Nicotinate + 5-Phospho-alpha-D-ribose 1-diphosphate -> Nicotinate D-ribonucleotide + Diphosphate | cytosol | 2.4.2.11 | B748_RS0117840 | -
Nicotinate D-Ribonucleotide Phosphohydrolase | H2O + Nicotinate D-ribonucleotide -> Nicotinate D-ribonucleoside + phosphate | cytosol | 3.1.3.-, 3.1.3.5 | B748_RS0107725 | -
nucleotide phosphatase | H+ + Nicotinate + alpha-D-Ribose 1-phosphate <-> Nicotinate D-ribonucleoside + phosphate | cytosol | 2.4.2.1 | B748_RS0117630 | -
L-aspartate oxidase | L-aspartate + O2 -> Hydrogen peroxide + H+ + Iminoaspartate | cytosol | 1.4.3.16 | 1221252.3.2277.peg | -
NAD Kinase | ATP + NAD+ -> ADP + H+ + NADP+ | cytosol | 2.7.1.23 | B748_RS0115305 | -
NAD kinase (dTTP) | dTTP + NAD+ -> dTDP + H+ + NADP+ | cytosol | 2.7.1.23 | B748_RS0115305 | -
nicotinamide-nucleotide adenylyltransferase | ATP + H+ + NMN -> NAD+ + Diphosphate | cytosol | 2.7.7.1, 2.7.7.18 | B748_RS0111675 | -
Purine-Nucleoside Phosphorylase | phosphate + N-Ribosylnicotinamide <-> H+ + Nicotinamide + alpha-D-Ribose 1-phosphate | cytosol | 2.4.2.-, 2.4.2.1 | B748_RS0117630 | -
nicotinamidase | H2O + Nicotinamide -> Nicotinate + Ammonium | cytosol | 3.5.1.19 | B748_RS0117615 | -
NAD(P) transhydrogenase (B-specific) | NAD+ + NADPH <-> NADH + NADP+ | cytosol | 1.6.1.1 | B748_RS0116995 or (B748_RS0114140 or B748_RS0114145) or B748_RS0114150 | -